Organism: Enterobacter cancerogenus
Category: Metabolite Pathway / Metabolic
Propagated by homology from SMP0653507

Summary:
The metabolism of 1-Acyl-sn-glycero-3-phosphoethanolamine compounds represents a tightly coordinated sequence of biosynthetic and degradative processes that connect lipid metabolism with central carbon pathways such as glycolysis. The pathway typically begins with the formation of glycerol 3-phosphate, generated through the NADPH-dependent reduction of dihydroxyacetone phosphate (DHAP) by glycerol-3-phosphate dehydrogenase, linking the lipid pathway to glycolytic intermediates. This glycerol 3-phosphate then serves as a foundational scaffold for phospholipid biosynthesis. In the first acylation step, glycerol-3-phosphate acyltransferase transfers an acyl group from a corresponding acyl-CoA (such as lauroyl-, myristoyl-, or palmitoyl-CoA) to the sn-1 position, producing a lysophosphatidic acid (LysoPA) species. A second acyl chain, typically unsaturated, is added at the sn-2 position by 1-acylglycerol-3-phosphate O-acyltransferase, forming a fully acylated phosphatidic acid (PA). This PA is then activated by CDP-diglyceride synthetase using cytidine triphosphate (CTP) to yield CDP-diacylglycerol (CDP-DG), a key intermediate in the biosynthesis of phospholipids. Through the action of phosphatidylserine synthase, L-serine is incorporated to form phosphatidylserine (PS), which is subsequently decarboxylated by phosphatidylserine decarboxylase to produce phosphatidylethanolamine (PE). This PE can then undergo N-acylation of its ethanolamine headgroup, catalyzed by phospholipase A1, which transfers an additional acyl group (often saturated) from an acyl-CoA to form 1-Acyl-sn-glycero-3-phosphoethanolamine (N-acyl-PE). At this point, the N-acyl-PE molecule may function as a membrane-associated signaling or structural lipid. However, it can also be routed back into central metabolism. Glycerophosphoryl diester phosphodiesterase hydrolyzes the compound to yield 1-acyl-sn-glycerol 3-phosphate, ethanolamine, and a proton. The liberated ethanolamine is further catabolized by ethanolamine ammonia-lyase, which converts it into acetaldehyde and ammonia. Acetaldehyde is then oxidized by acetaldehyde dehydrogenase in the presence of NAD⁺ and Coenzyme A to form acetyl-CoA, a core metabolic intermediate that feeds directly into the TCA cycle or glycolysis via the acetyl-CoA.

Pathway: 1-Acyl-sn-glycero-3-phosphoglycerol (N-C18:0) metabolism (SMP0683468)